One subsystem of 901.0 (lanl/friendlyNets), a genome-scale metabolic model of Desulfovibrio piger: 4 reactions and 4 genes.
The model file names no subsystems; reactions are grouped by the subsystem or pathway that their identifiers have in BiGG, VMH, KEGG or MetaCyc, so a group may be only a fragment of its pathway.

1. ATP:D-tagatose-6-phosphate 1-phosphotransferase, EC 2.7.1.11, 2.7.1.144, 2.7.1.56
   D-Tagatose 6-phosphate + ATP -> D-Tagatose 1,6-biphosphate + ADP + H+  (cytosol)
   Genes: SFV72195.1

2. UDPglucose 4-epimerase, EC 5.1.3.2
   UDP-glucose <-> UDP-galactose  (cytosol)
   Genes: SFV73101.1

3. UDP-D-galactopyranose furanomutase, EC 5.4.99.9
   UDP-galactose <-> UDP-D-galacto-1,4-furanose  (cytosol)
   Genes: SFV72792.1

4. Protein-N(pai)-phosphohistidine:sugar N(pai)-phosphotransferase, EC 2.7.1.69
   Dulcose + Protein N-pros-phosphohistidine <-> Protein histidine + Galactitol 1-phosphate  (cytosol)
   Genes: SFV72186.1

Genes: SFV72195.1, SFV73101.1, SFV72792.1, SFV72186.1

Subsystem: Galactose metabolism